One subsystem of KBase model GCF_000439455.1, a genome-scale metabolic model of Spiroplasma diminutum CUAS-1: 16 reactions.
The model file names no subsystems; reactions are grouped by the subsystem or pathway that their identifiers have in BiGG, VMH, KEGG or MetaCyc, so a group may be only a fragment of its pathway.

- CTP + KDO -> PPi + H+ + CMP-KDO in the cytosol. CTP:3-deoxy-D-manno-octulosonate cytidylyltransferase (EC 2.7.7.38), no gene assigned.
- CMP-KDO + KDO-lipid IV(A) -> CMP + H+ + kdo2-lipid iva in the cytosol. CMP-3-deoxy-D-manno-oct-2-ulosonate:(KDO)-lipid IVA 3-deoxy-D-manno-oct-2-ulosonate transferase (EC 2.4.99.13), no gene assigned.
- kdo2-lipid iva + Dodecanoyl-ACP -> Lauroyl-KDO2-lipid IV(A) + ACP in the cytosol. Endotoxin Synthesis (lauroyl transferase) (EC 2.3.1.-, 2.3.1.241), no gene assigned.
- Lauroyl-KDO2-lipid IV(A) + Myristoyl-ACP -> kdo2-lipid a + ACP in the cytosol. Endotoxin Synthesis (myristoyl transferase) (EC 2.3.1.-), no gene assigned.
- CMP-KDO + Lipid IV(A) -> CMP + H+ + KDO-lipid IV(A) in the cytosol. CMP-3-deoxy-D-manno-oct-2-ulosonate:lipid IVA 3-deoxy-D-manno-oct-2-ulosonate transferase (EC 2.4.99.12), no gene assigned.
- Sedoheptulose7-phosphate -> D-Glycero-D-manno-heptose7-phosphate in the cytosol. D-glycero-beta-D-manno-heptose-7-phosphate aldose-ketose-isomerase (EC 5.3.1.28), no gene assigned.
- ATP + D-Glycero-D-manno-heptose7-phosphate -> ADP + H+ + D-Glycero-D-manno-heptose1-7-bisphosphate in the cytosol. ATP:D-glycero-beta-D-manno-heptose 7-phosphate 1-phosphotransferase (EC 2.7.1.167), no gene assigned.
- H2O + D-Glycero-D-manno-heptose1-7-bisphosphate -> Phosphate + D-Glycero-D-manno-heptose1-phosphate in the cytosol. D-glycero-beta-D-manno-heptose 1,7-bisphosphate 7-phosphohydrolase (EC 3.1.3.82), no gene assigned.
- ATP + D-Glycero-D-manno-heptose1-phosphate -> PPi + ADP-D-glycero-D-manno-heptose in the cytosol. ATP:D-glycero-beta-D-manno-heptose 1-phosphate adenylyltransferase (EC 2.7.7.70), no gene assigned.
- ADP-D-glycero-D-manno-heptose -> ADP-L-glycero-D-manno-heptose in the cytosol. ADP-D-glycero-D-manno-heptose 6-epimerase (EC 5.1.3.20), no gene assigned.
- UDP-N-acetylglucosamine + H+ + HMA -> UDP-3-O-(beta-hydroxymyristoyl)-N-acetylglucosamine + ACP in the cytosol. (R)-3-Hydroxytetradecanoly-[acyl-carrier-protein]:UDP-N-acetyl-glucosamine 3-O-(3-hydroxytetradecanoyl)transferase (EC 2.3.1.129), no gene assigned.
- H2O + UDP-3-O-(beta-hydroxymyristoyl)-N-acetylglucosamine -> Acetate + UDP-3-O-(beta-hydroxymyristoyl)-D-glucosamine in the cytosol. UDP-3-O-[(3R)-3-hydroxymyristoyl]-N-acetylglucosamine amidohydrolase (EC 3.5.1.108), no gene assigned.
- UDP-3-O-(beta-hydroxymyristoyl)-D-glucosamine + HMA -> UDP-2,3-bis(3-hydroxytetradecanoyl)glucosamine + ACP in the cytosol. (3R)-3-hydroxymyristoyl-[acyl-carrier protein]:UDP-3-O-[(3R)-3-hydroxymyristoyl]-alpha-D-glucosamine N-acetyltransferase (EC 2.3.1.191), no gene assigned.
- H2O + UDP-2,3-bis(3-hydroxytetradecanoyl)glucosamine -> 2 H+ + UMP + Lipid X in the cytosol. UDP-2,3-bis[(3R)-3-hydroxymyristoyl]-alpha-D-glucosamine 2,3-bis[(3R)-3-hydroxymyristoyl]-beta-D-glucosaminyl 1-phosphate phosphohydrolase (EC 3.6.1.54), no gene assigned.
- UDP-2,3-bis(3-hydroxytetradecanoyl)glucosamine + Lipid X -> UDP + Lipid A disaccharide in the cytosol. UDP-2,3-bis(3-hydroxytetradecanoyl)glucosamine:2,3-bis-(3-hydroxytetradecanoyl)-alpha-D-glucosaminyl-1-phosphate 2,3-bis(3-hydroxytetradecanoyl)-glucosaminyltransferase (EC 2.4.1.182), no gene assigned.
- ATP + Lipid A disaccharide -> ADP + H+ + Lipid IV(A) in the cytosol. ATP:2,3,2',3'-tetrakis(3-hydroxytetradecanoyl)-D-glucosaminyl-beta-D-1,6-glucosaminyl-alpha-phosphate 4-O'-phosphotransferase (EC 2.7.1.130), no gene assigned.

Subsystem: Lipopolysaccharide biosynthesis